Reactions with no subsystem in an organism or community that the file does not name (part 2 of 3)
Subsystem of Model Exported from COBRA Toolbox (emilpaulitz/PCM), a genome-scale metabolic model of an organism or community that the file does not name. It holds 722 reactions and 575 genes.

133. NADH:quinone oxidoreductase, EC 1.6.5.2, 1.6.5.9
   NADH + H+, proton + Quinone + 0.447002 prot_standard => Hydroquinone + NAD+  (chloroplast)
   Note: Evidence and GPR from Uniprot or BRENDA

134. Alternative NAD(P)H-ubiquinone oxidoreductase
   O2, oxygen + 2 Hydroquinone + 2683.47 prot_Q56X52 => 2 H2O, water + 2 Quinone  (chloroplast)
   Genes: At4g22260

135. guanosine 3'-diphosphate 5'-triphosphate 5'-phosphohydrolase, EC 3.6.1.11, 3.6.1.40
   H2O, water + Guanosine 3'-diphosphate 5'-triphosphate + 0.447002 prot_standard => Orthophosphate + H+, proton + Guanosine 3',5'-bis(diphosphate)  (chloroplast)
   Note: GPR unknown but connects pppGpp and ppGpp, and for both there is evidence in the chloroplast

136. NADPH:quinone oxidoreductase, EC 1.6.5.10, 1.6.5.2
   NADPH + H+, proton + Quinone + 0.447002 prot_standard => NADP+ + Hydroquinone  (chloroplast)
   Note: Evidence and GPR from Uniprot or BRENDA

137. ferredoxin:thioredoxin disulfide oxidoreductase, EC 1.8.7.2
   2 H+, proton + 2 Reduced ferredoxin + Thioredoxin disulfide + 0.501648 prot_Q9SJ89 => 2 Oxidized ferredoxin + Thioredoxin  (chloroplast)
   Genes: At2g04700

138. FADH2:NAD+ oxidoreductase (reversible), EC 1.5.1.36, 1.5.1.37, 1.5.1.45
   NADH + FAD; Flavin adenine dinucleotide + H+, proton + 0.447002 prot_standard => FADH2 + NAD+  (chloroplast)
   Note: Added for modeling purpose. Some way of activating FAD must be present

139. magnesium-protoporphyrin-IX 13-monomethyl ester,NADPH:oxygen oxidoreductase (hydroxylating), EC 1.14.13.81
   3 NADPH + 3 O2, oxygen + 2 H+, proton + Magnesium protoporphyrin monomethyl ester + 1.47633 prot_Q9M591 => 5 H2O, water + 3 NADP+ + Divinylprotochlorophyllide  (chloroplast)
   Genes: At3g56940
   Note: Imported from aragem model, gpr from Uniprot

140. rxn03005, EC 2.1.2.2
   H2O, water + 5,10-Methenyltetrahydrofolate + 5-phosphoribosylglycineamide + 0.223403 prot_P52422 => 2 H+, proton + 5,6,7,8-Tetrahydrofolate + 5-phosphoribosyl-formylglycinamide  (chloroplast)
   Genes: At1g31220
   Note: Imported from aragem model, gpr from Uniprot

141. L-glutamate:ferredoxin oxidoreductase (deaminating), EC 1.4.7.1
   alpha-Ketoglutarate, 2-Oxoglutarate + 2 H+, proton + 2 Reduced ferredoxin + Ammonia + 0.30047 prot_G00650 => H2O, water + Glutamate + 2 Oxidized ferredoxin  (chloroplast)
   Genes: ATSah_0_2G41360

142. cyanoglycoside glucohydrolase, EC 3.2.1.21
   H2O, water + Cyanoglycoside + 0.447002 prot_standard => Glucose + Cyanohydrin  (chloroplast)
   Note: Imported from aragem model, gpr from Uniprot

143. UDPglucose:(S)-4-hydroxymandelonitrile beta-D-glucosyltransferase, EC 2.4.1.178, 2.4.1.63, 2.4.1.85
   UDP-Glucose + Cyanohydrin + 0.447002 prot_standard => Uridine diphosphate + H+, proton + Cyanoglycoside  (chloroplast)
   Note: Imported from aragem model, gpr from Uniprot

144. L-glutamate:ferredoxin oxidoreductase (deaminating), EC 1.4.7.1
   alpha-Ketoglutarate, 2-Oxoglutarate + 2 H+, proton + 2 Reduced ferredoxin + Ammonia + 0.298901 prot_G01406 => H2O, water + Glutamate + 2 Oxidized ferredoxin  (chloroplast)
   Genes: ATSah_0_5G13010

145. D-alanine:oxygen oxidoreductase (deaminating), EC 1.4.3.19, 1.4.3.3
   H2O, water + O2, oxygen + D-Alanine + 0.447002 prot_standard => Pyruvate + Hydrogen peroxide + Ammonia  (chloroplast)
   Note: Evidence and GPR from Uniprot or BRENDA

146. L-glutamate:ferredoxin oxidoreductase (deaminating), EC 1.4.7.1
   alpha-Ketoglutarate, 2-Oxoglutarate + 2 H+, proton + 2 Reduced ferredoxin + Ammonia + 0.40959 prot_G01218 => H2O, water + Glutamate + 2 Oxidized ferredoxin  (chloroplast)
   Genes: ATSah_0_5G51810

147. tRNA (N6-dimethylallyladenosine):sulfur-donor,S-adenosyl-L-methionine C2-methylthiotransferase (reversible), EC 2.8.4.3
   NADP+ + L-Methionine + H+, proton + 5'-Deoxyadenosine + 2-Methylthio-N6-dimethylallyladenine in tRNA + Adenosylhomocysteine + 13.1202 prot_G00976 => NADPH + tRNA containing 6-isopentenyladenosine + Sulfur donor + 2 S-Adenosylmethionine  (chloroplast)
   Genes: ATSah_0_4G44620

148. tRNA (N6-dimethylallyladenosine):sulfur-donor,S-adenosyl-L-methionine C2-methylthiotransferase, EC 2.8.4.3
   NADPH + tRNA containing 6-isopentenyladenosine + Sulfur donor + 2 S-Adenosylmethionine + 13.3701 prot_G00976 => NADP+ + L-Methionine + H+, proton + 5'-Deoxyadenosine + 2-Methylthio-N6-dimethylallyladenine in tRNA + Adenosylhomocysteine  (chloroplast)
   Genes: ATSah_0_4G44620

149. (reversible), EC 2.8.4.3
   NADP+ + L-Methionine + 5'-Deoxyadenosine + 2-Thio-N6-dimethylallyladenine in tRNA + 13.1202 prot_G00976 => NADPH + tRNA containing 6-isopentenyladenosine + Sulfur donor + S-Adenosylmethionine  (chloroplast)
   Genes: ATSah_0_4G44620

150. R10646, EC 2.8.4.3
   NADPH + tRNA containing 6-isopentenyladenosine + Sulfur donor + S-Adenosylmethionine + 13.3701 prot_G00976 => NADP+ + L-Methionine + 5'-Deoxyadenosine + 2-Thio-N6-dimethylallyladenine in tRNA  (chloroplast)
   Genes: ATSah_0_4G44620

151. R10647, EC 2.8.4.3
   2-Thio-N6-dimethylallyladenine in tRNA + S-Adenosylmethionine + 130.525 prot_G00976 => H+, proton + 2-Methylthio-N6-dimethylallyladenine in tRNA + Adenosylhomocysteine  (chloroplast)
   Genes: ATSah_0_4G44620

152. (reversible), EC 2.8.4.3
   H+, proton + 2-Methylthio-N6-dimethylallyladenine in tRNA + Adenosylhomocysteine + 140.633 prot_G00976 => 2-Thio-N6-dimethylallyladenine in tRNA + S-Adenosylmethionine  (chloroplast)
   Genes: ATSah_0_4G44620

153. adomet-dependent methyltransferase, EC 2.1.1.-
   Tetrahydropteroyltri-L-glutamate + S-Adenosylmethionine + 0.447002 prot_standard => H+, proton + 5-Methyltetrahydropteroyltri-L-glutamate + Adenosylhomocysteine  (chloroplast)
   Note: see doi.org/10.1074/jbc.M313250200

154. ATP:HCO3- phosphotransferase, EC 6.3.5.5
   Adenosine 5-triphosphate + 2 H+, proton + Bicarbonate + 1.25706 prot_G00860 => Adenosine 5-diphosphate + Carboxyphosphate  (chloroplast)
   Genes: ATSah_0_3G36630

155. R10949_EXP_1, EC 6.3.5.5
   Carboxyphosphate + Ammonia + 5.90904 prot_G00047 => Orthophosphate + 3 H+, proton + Carbamate  (chloroplast)
   Genes: ATSah_0_1G36610

156. R11227, EC 1.14.15.17
   O2, oxygen + 2 H+, proton + 2 Reduced ferredoxin + Pheophorbide a + 1.58349 prot_Q9FYC2 => H2O, water + 2 Oxidized ferredoxin + Epoxypheophorbide a  (chloroplast)
   Genes: At3g44880
   Note: Imported from aragem model, gpr from Uniprot

157. adomet-dependent methyltransferase (reversible), EC 2.1.1.-
   H+, proton + 5-Methyltetrahydropteroyltri-L-glutamate + Adenosylhomocysteine + 0.447002 prot_standard => Tetrahydropteroyltri-L-glutamate + S-Adenosylmethionine  (chloroplast)
   Note: see doi.org/10.1074/jbc.M313250200

158. R10949_EXP_2, EC 6.3.5.5
   Carboxyphosphate + Ammonia + 2.31694 prot_G00860 => Orthophosphate + 3 H+, proton + Carbamate  (chloroplast)
   Genes: ATSah_0_3G36630

159. L-cysteine:sulfur-acceptor sulfurtransferase, EC 2.8.1.7
   Cysteine + [Protein]-L-cysteine + 0.779852 prot_G00280 => L-Alanine + [Protein]-S-sulfanyl-L-cysteine  (chloroplast)
   Genes: ATSah_0_1G17300

160. L-cysteine:sulfur-acceptor sulfurtransferase (reversible), EC 2.8.1.7
   L-Alanine + [Protein]-S-sulfanyl-L-cysteine + 0.779852 prot_G00280 => Cysteine + [Protein]-L-cysteine  (chloroplast)
   Genes: ATSah_0_1G17300

161. [enzyme]-S-sulfanylcysteine:sulfur-acceptor sulfurtransferase, EC 2.8.1.7
   [Protein]-L-cysteine + [Enzyme]-S-sulfanylcysteine + 0.779852 prot_G00280 => [Enzyme]-cysteine + [Protein]-S-sulfanyl-L-cysteine  (chloroplast)
   Genes: ATSah_0_1G17300

162. [enzyme]-S-sulfanylcysteine:sulfur-acceptor sulfurtransferase (reversible), EC 2.8.1.7
   [Enzyme]-cysteine + [Protein]-S-sulfanyl-L-cysteine + 0.779852 prot_G00280 => [Protein]-L-cysteine + [Enzyme]-S-sulfanylcysteine  (chloroplast)
   Genes: ATSah_0_1G17300

163. R12689, EC 2.8.1.2
   Mercaptopyruvate + [Protein]-L-cysteine + 0.447002 prot_standard => Pyruvate + H+, proton + [Protein]-S-sulfanyl-L-cysteine  (chloroplast)
   Note: Evidence and GPR from Uniprot or BRENDA

164. 2-acetolactate methylmutase, EC 5.4.99.3
   2-Acetolactate + 0.447002 prot_standard => 3-Hydroxy-3-methyl-2-oxobutanoic acid  (chloroplast)
   Note: Evidence and GPR from Uniprot or BRENDA

165. usage_prot_G00051
   prot_pool => prot_G00051  (chloroplast)
   Genes: ATSah_0_1G38900

166. usage_prot_G00057
   prot_pool => prot_G00057  (chloroplast)
   Genes: ATSah_0_1G72420

167. usage_prot_G00060
   prot_pool => prot_G00060  (chloroplast)
   Genes: ATSah_0_1G36840

168. usage_prot_G00067
   prot_pool => prot_G00067  (chloroplast)
   Genes: ATSah_0_1G38530

169. usage_prot_G00068
   prot_pool => prot_G00068  (chloroplast)
   Genes: ATSah_0_1G64650

170. usage_prot_G00078
   prot_pool => prot_G00078  (chloroplast)
   Genes: ATSah_0_1G42260

171. usage_prot_G00080
   prot_pool => prot_G00080  (chloroplast)
   Genes: ATSah_0_1G40430

172. usage_prot_G00082
   prot_pool => prot_G00082  (chloroplast)
   Genes: ATSah_0_1G37990

173. usage_prot_G00088
   prot_pool => prot_G00088  (chloroplast)
   Genes: ATSah_0_1G17060

174. usage_prot_G00091
   prot_pool => prot_G00091  (chloroplast)
   Genes: ATSah_0_1G66560

175. usage_prot_G00095
   prot_pool => prot_G00095  (chloroplast)
   Genes: ATSah_0_1G28200

176. usage_prot_G00102
   prot_pool => prot_G00102  (chloroplast)
   Genes: ATSah_0_1G38840

177. usage_prot_G00105
   prot_pool => prot_G00105  (chloroplast)
   Genes: ATSah_0_1G41330

178. usage_prot_G00107
   prot_pool => prot_G00107  (chloroplast)
   Genes: ATSah_0_1G27210

179. usage_prot_G00111
   prot_pool => prot_G00111  (chloroplast)
   Genes: ATSah_0_1G38670

180. usage_prot_G00122
   prot_pool => prot_G00122  (chloroplast)
   Genes: ATSah_0_1G39230

181. usage_prot_G00124
   prot_pool => prot_G00124  (chloroplast)
   Genes: ATSah_0_1G66120

182. usage_prot_G00125
   prot_pool => prot_G00125  (chloroplast)
   Genes: ATSah_0_1G56630

183. usage_prot_G00127
   prot_pool => prot_G00127  (chloroplast)
   Genes: ATSah_0_1G29890

184. usage_prot_G00135
   prot_pool => prot_G00135  (chloroplast)
   Genes: ATSah_0_1G26390

185. usage_prot_G00140
   prot_pool => prot_G00140  (chloroplast)
   Genes: ATSah_0_1G17180

186. usage_prot_G00147
   prot_pool => prot_G00147  (chloroplast)
   Genes: ATSah_0_1G28390

187. usage_prot_G00149
   prot_pool => prot_G00149  (chloroplast)
   Genes: ATSah_0_1G44640

188. usage_prot_G00157
   prot_pool => prot_G00157  (chloroplast)
   Genes: ATSah_0_1G12380

189. usage_prot_G00165
   prot_pool => prot_G00165  (chloroplast)
   Genes: ATSah_0_1G22900

190. usage_prot_G00168
   prot_pool => prot_G00168  (chloroplast)
   Genes: ATSah_0_1G32540

191. usage_prot_G00182
   prot_pool => prot_G00182  (chloroplast)
   Genes: ATSah_0_1G24440

192. usage_prot_G00189
   prot_pool => prot_G00189  (chloroplast)
   Genes: ATSah_0_1G12040

193. usage_prot_G00197
   prot_pool => prot_G00197  (chloroplast)
   Genes: ATSah_0_1G44630

194. usage_prot_G00200
   prot_pool => prot_G00200  (chloroplast)
   Genes: ATSah_0_1G72380

195. usage_prot_G00218
   prot_pool => prot_G00218  (chloroplast)
   Genes: ATSah_0_1G37890

196. usage_prot_G00220
   prot_pool => prot_G00220  (chloroplast)
   Genes: ATSah_0_1G69350

197. usage_prot_G00222
   prot_pool => prot_G00222  (chloroplast)
   Genes: ATSah_0_1G69920

198. usage_prot_G00223
   prot_pool => prot_G00223  (chloroplast)
   Genes: ATSah_0_1G71350

199. usage_prot_G00228
   prot_pool => prot_G00228  (chloroplast)
   Genes: ATSah_0_1G18630

200. usage_prot_G00236
   prot_pool => prot_G00236  (chloroplast)
   Genes: ATSah_0_1G42560

201. usage_prot_G00239
   prot_pool => prot_G00239  (chloroplast)
   Genes: ATSah_0_1G50900

202. usage_prot_G00243
   prot_pool => prot_G00243  (chloroplast)
   Genes: ATSah_0_1G42540

203. usage_prot_G00245
   prot_pool => prot_G00245  (chloroplast)
   Genes: ATSah_0_1G66930

204. usage_prot_G00247
   prot_pool => prot_G00247  (chloroplast)
   Genes: ATSah_0_1G15510

205. usage_prot_G00250
   prot_pool => prot_G00250  (chloroplast)
   Genes: ATSah_0_1G67350

206. usage_prot_G00251
   prot_pool => prot_G00251  (chloroplast)
   Genes: ATSah_0_1G72200

207. usage_prot_G00254
   prot_pool => prot_G00254  (chloroplast)
   Genes: ATSah_0_1G14480

208. usage_prot_G00271
   prot_pool => prot_G00271  (chloroplast)
   Genes: ATSah_0_1G33040

209. usage_prot_G00275
   prot_pool => prot_G00275  (chloroplast)
   Genes: ATSah_0_1G50100

210. usage_prot_G00280
   prot_pool => prot_G00280  (chloroplast)
   Genes: ATSah_0_1G17300

211. usage_prot_G00286
   prot_pool => prot_G00286  (chloroplast)
   Genes: ATSah_0_1G25000

212. usage_prot_G00291
   prot_pool => prot_G00291  (chloroplast)
   Genes: ATSah_0_1G24710

213. usage_prot_G00294
   prot_pool => prot_G00294  (chloroplast)
   Genes: ATSah_0_1G70900

214. usage_prot_G00300
   prot_pool => prot_G00300  (chloroplast)
   Genes: ATSah_0_1G55330

215. usage_prot_G00321
   prot_pool => prot_G00321  (chloroplast)
   Genes: ATSah_0_1G25840

216. usage_prot_G00328
   prot_pool => prot_G00328  (chloroplast)
   Genes: ATSah_0_1G36200

217. usage_prot_G00330
   prot_pool => prot_G00330  (chloroplast)
   Genes: ATSah_0_1G64040

218. usage_prot_G00331
   prot_pool => prot_G00331  (chloroplast)
   Genes: ATSah_0_1G59540

219. usage_prot_G00333
   prot_pool => prot_G00333  (chloroplast)
   Genes: ATSah_0_1G16580

220. usage_prot_G00334
   prot_pool => prot_G00334  (chloroplast)
   Genes: ATSah_0_1G32460

221. usage_prot_G00344
   prot_pool => prot_G00344  (chloroplast)
   Genes: ATSah_0_1G62170

222. usage_prot_G00354
   prot_pool => prot_G00354  (chloroplast)
   Genes: ATSah_0_1G62090

223. usage_prot_G00355
   prot_pool => prot_G00355  (chloroplast)
   Genes: ATSah_0_1G41910

224. usage_prot_G00357
   prot_pool => prot_G00357  (chloroplast)
   Genes: ATSah_0_1G60130

225. usage_prot_G00359
   prot_pool => prot_G00359  (chloroplast)
   Genes: ATSah_0_1G27070

226. usage_prot_G00360
   prot_pool => prot_G00360  (chloroplast)
   Genes: ATSah_0_1G54910

227. usage_prot_G00366
   prot_pool => prot_G00366  (chloroplast)
   Genes: ATSah_0_1G50700

228. usage_prot_G00371
   prot_pool => prot_G00371  (chloroplast)
   Genes: ATSah_0_1G10090

229. usage_prot_G00388
   prot_pool => prot_G00388  (chloroplast)
   Genes: ATSah_0_1G37900

230. usage_prot_G00389
   prot_pool => prot_G00389  (chloroplast)
   Genes: ATSah_0_1G21740

231. usage_prot_G00398
   prot_pool => prot_G00398  (chloroplast)
   Genes: ATSah_0_1G17330

232. usage_prot_G00405
   prot_pool => prot_G00405  (chloroplast)
   Genes: ATSah_0_1G64910

233. usage_prot_G00406
   prot_pool => prot_G00406  (chloroplast)
   Genes: ATSah_0_1G59950

234. usage_prot_G00412
   prot_pool => prot_G00412  (chloroplast)
   Genes: ATSah_0_2G11560

235. usage_prot_G00416
   prot_pool => prot_G00416  (chloroplast)
   Genes: ATSah_0_2G18750

236. usage_prot_G00418
   prot_pool => prot_G00418  (chloroplast)
   Genes: ATSah_0_2G15100

237. usage_prot_G00421
   prot_pool => prot_G00421  (chloroplast)
   Genes: ATSah_0_2G45580

238. usage_prot_G00422
   prot_pool => prot_G00422  (chloroplast)
   Genes: ATSah_0_2G21180

239. usage_prot_G00428
   prot_pool => prot_G00428  (chloroplast)
   Genes: ATSah_0_2G21900

240. usage_prot_G00433
   prot_pool => prot_G00433  (chloroplast)
   Genes: ATSah_0_2G46910

241. usage_prot_G00440
   prot_pool => prot_G00440  (chloroplast)
   Genes: ATSah_0_2G23330

242. usage_prot_G00443
   prot_pool => prot_G00443  (chloroplast)
   Genes: ATSah_0_2G22560

243. usage_prot_G00444
   prot_pool => prot_G00444  (chloroplast)
   Genes: ATSah_0_2G41800

244. usage_prot_G00445
   prot_pool => prot_G00445  (chloroplast)
   Genes: ATSah_0_2G39600

245. usage_prot_G00454
   prot_pool => prot_G00454  (chloroplast)
   Genes: ATSah_0_2G44230

246. usage_prot_G00463
   prot_pool => prot_G00463  (chloroplast)
   Genes: ATSah_0_2G38210

247. usage_prot_G00465
   prot_pool => prot_G00465  (chloroplast)
   Genes: ATSah_0_2G42220

248. usage_prot_G00469
   prot_pool => prot_G00469  (chloroplast)
   Genes: ATSah_0_2G28720

249. usage_prot_G00485
   prot_pool => prot_G00485  (chloroplast)
   Genes: ATSah_0_2G43880

250. usage_prot_G00493
   prot_pool => prot_G00493  (chloroplast)
   Genes: ATSah_0_2G18120

251. usage_prot_G00501
   prot_pool => prot_G00501  (chloroplast)
   Genes: ATSah_0_2G27090

252. usage_prot_G00502
   prot_pool => prot_G00502  (chloroplast)
   Genes: ATSah_0_2G43920

253. usage_prot_G00503
   prot_pool => prot_G00503  (chloroplast)
   Genes: ATSah_0_2G19770

254. usage_prot_G00508
   prot_pool => prot_G00508  (chloroplast)
   Genes: ATSah_0_2G45460

255. usage_prot_G00517
   prot_pool => prot_G00517  (chloroplast)
   Genes: ATSah_0_2G22400

256. usage_prot_G00518
   prot_pool => prot_G00518  (chloroplast)
   Genes: ATSah_0_2G28380

257. usage_prot_G00520
   prot_pool => prot_G00520  (chloroplast)
   Genes: ATSah_0_2G23310

258. usage_prot_G00528
   prot_pool => prot_G00528  (chloroplast)
   Genes: ATSah_0_2G34860

259. usage_prot_G00536
   prot_pool => prot_G00536  (chloroplast)
   Genes: ATSah_0_2G35640

260. usage_prot_G00543
   prot_pool => prot_G00543  (chloroplast)
   Genes: ATSah_0_2G23480

261. usage_prot_G00546
   prot_pool => prot_G00546  (chloroplast)
   Genes: ATSah_0_2G37860

262. usage_prot_G00552
   prot_pool => prot_G00552  (chloroplast)
   Genes: ATSah_0_2G23890

263. usage_prot_G00571
   prot_pool => prot_G00571  (chloroplast)
   Genes: ATSah_0_2G44700

264. usage_prot_G00580
   prot_pool => prot_G00580  (chloroplast)
   Genes: ATSah_0_2G21460

265. usage_prot_G00584
   prot_pool => prot_G00584  (chloroplast)
   Genes: ATSah_0_2G45330

266. usage_prot_G00586
   prot_pool => prot_G00586  (chloroplast)
   Genes: ATSah_0_2G17550

267. usage_prot_G00591
   prot_pool => prot_G00591  (chloroplast)
   Genes: ATSah_0_2G40640

268. usage_prot_G00594
   prot_pool => prot_G00594  (chloroplast)
   Genes: ATSah_0_2G45450

269. usage_prot_G00599
   prot_pool => prot_G00599  (chloroplast)
   Genes: ATSah_0_2G43280

270. usage_prot_G00602
   prot_pool => prot_G00602  (chloroplast)
   Genes: ATSah_0_2G30860

271. usage_prot_G00608
   prot_pool => prot_G00608  (chloroplast)
   Genes: ATSah_0_2G30050

272. usage_prot_G00610
   prot_pool => prot_G00610  (chloroplast)
   Genes: ATSah_0_2G30510

273. usage_prot_G00619
   prot_pool => prot_G00619  (chloroplast)
   Genes: ATSah_0_2G23520

274. ATP:Sedoheptulose 7-phosphate 1-phosphotransferase, EC 2.7.1.11
   Adenosine 5-triphosphate + Sedoheptulose 7-phosphate + 0.0751595 prot_G00619 => Adenosine 5-diphosphate + H+, proton + Sedoheptulose 1,7-bisphosphate  (chloroplast)
   Genes: ATSah_0_2G23520

275. usage_prot_G00622
   prot_pool => prot_G00622  (chloroplast)
   Genes: ATSah_0_2G39230

276. usage_prot_G00623
   prot_pool => prot_G00623  (chloroplast)
   Genes: ATSah_0_2G12830

277. usage_prot_G00624
   prot_pool => prot_G00624  (chloroplast)
   Genes: ATSah_0_2G27460

278. usage_prot_G00627
   prot_pool => prot_G00627  (chloroplast)
   Genes: ATSah_0_2G22800

279. usage_prot_G00633
   prot_pool => prot_G00633  (chloroplast)
   Genes: ATSah_0_2G35280

280. usage_prot_G00636
   prot_pool => prot_G00636  (chloroplast)
   Genes: ATSah_0_2G32560

281. usage_prot_G00645
   prot_pool => prot_G00645  (chloroplast)
   Genes: ATSah_0_2G15380

282. usage_prot_G00648
   prot_pool => prot_G00648  (chloroplast)
   Genes: ATSah_0_2G39410

283. usage_prot_G00650
   prot_pool => prot_G00650  (chloroplast)
   Genes: ATSah_0_2G41360

284. usage_prot_G00654
   prot_pool => prot_G00654  (chloroplast)
   Genes: ATSah_0_2G29400

285. usage_prot_G00658
   prot_pool => prot_G00658  (chloroplast)
   Genes: ATSah_0_3G53830

286. usage_prot_G00665
   prot_pool => prot_G00665  (chloroplast)
   Genes: ATSah_0_3G21620

287. usage_prot_G00674
   prot_pool => prot_G00674  (chloroplast)
   Genes: ATSah_0_3G49890

288. usage_prot_G00676
   prot_pool => prot_G00676  (chloroplast)
   Genes: ATSah_0_3G52030

289. usage_prot_G00686
   prot_pool => prot_G00686  (chloroplast)
   Genes: ATSah_0_3G52610

290. usage_prot_G00687
   prot_pool => prot_G00687  (chloroplast)
   Genes: ATSah_0_3G11860

291. usage_prot_G00689
   prot_pool => prot_G00689  (chloroplast)
   Genes: ATSah_0_3G43000

292. usage_prot_G00692
   prot_pool => prot_G00692  (chloroplast)
   Genes: ATSah_0_3G32110

293. usage_prot_G00698
   prot_pool => prot_G00698  (chloroplast)
   Genes: ATSah_0_3G48390

294. usage_prot_G00709
   prot_pool => prot_G00709  (chloroplast)
   Genes: ATSah_0_3G15620

295. usage_prot_G00711
   prot_pool => prot_G00711  (chloroplast)
   Genes: ATSah_0_3G25410

296. usage_prot_G00712
   prot_pool => prot_G00712  (chloroplast)
   Genes: ATSah_0_3G47080

297. usage_prot_G00716
   prot_pool => prot_G00716  (chloroplast)
   Genes: ATSah_0_3G11090

298. usage_prot_G00718
   prot_pool => prot_G00718  (chloroplast)
   Genes: ATSah_0_3G23600

299. usage_prot_G00720
   prot_pool => prot_G00720  (chloroplast)
   Genes: ATSah_0_3G24020

300. usage_prot_G00721
   prot_pool => prot_G00721  (chloroplast)
   Genes: ATSah_0_3G30710

301. usage_prot_G00725
   prot_pool => prot_G00725  (chloroplast)
   Genes: ATSah_0_3G25290

302. usage_prot_G00732
   prot_pool => prot_G00732  (chloroplast)
   Genes: ATSah_0_3G34650

303. usage_prot_G00735
   prot_pool => prot_G00735  (chloroplast)
   Genes: ATSah_0_3G23520

304. usage_prot_G00740
   prot_pool => prot_G00740  (chloroplast)
   Genes: ATSah_0_3G48870

305. usage_prot_G00753
   prot_pool => prot_G00753  (chloroplast)
   Genes: ATSah_0_3G55530

306. usage_prot_G00755
   prot_pool => prot_G00755  (chloroplast)
   Genes: ATSah_0_3G52330

307. usage_prot_G00765
   prot_pool => prot_G00765  (chloroplast)
   Genes: ATSah_0_3G55630

308. usage_prot_G00767
   prot_pool => prot_G00767  (chloroplast)
   Genes: ATSah_0_3G33390

309. usage_prot_G00768
   prot_pool => prot_G00768  (chloroplast)
   Genes: ATSah_0_3G32040

310. usage_prot_G00774
   prot_pool => prot_G00774  (chloroplast)
   Genes: ATSah_0_3G11690

311. usage_prot_G00776
   prot_pool => prot_G00776  (chloroplast)
   Genes: ATSah_0_3G23460

312. usage_prot_G00779
   prot_pool => prot_G00779  (chloroplast)
   Genes: ATSah_0_3G25010

313. usage_prot_G00792
   prot_pool => prot_G00792  (chloroplast)
   Genes: ATSah_0_3G54810

314. usage_prot_G00796
   prot_pool => prot_G00796  (chloroplast)
   Genes: ATSah_0_3G29500

315. usage_prot_G00803
   prot_pool => prot_G00803  (chloroplast)
   Genes: ATSah_0_3G34740

316. usage_prot_G00807
   prot_pool => prot_G00807  (chloroplast)
   Genes: ATSah_0_3G30300

317. usage_prot_G00811
   prot_pool => prot_G00811  (chloroplast)
   Genes: ATSah_0_3G50250

318. usage_prot_G00816
   prot_pool => prot_G00816  (chloroplast)
   Genes: ATSah_0_3G10520

319. usage_prot_G00821
   prot_pool => prot_G00821  (chloroplast)
   Genes: ATSah_0_3G52660

320. usage_prot_G00829
   prot_pool => prot_G00829  (chloroplast)
   Genes: ATSah_0_3G34660

321. usage_prot_G00831
   prot_pool => prot_G00831  (chloroplast)
   Genes: ATSah_0_3G20030

322. usage_prot_G00836
   prot_pool => prot_G00836  (chloroplast)
   Genes: ATSah_0_3G16940

323. usage_prot_G00837
   prot_pool => prot_G00837  (chloroplast)
   Genes: ATSah_0_3G34670

324. usage_prot_G00839
   prot_pool => prot_G00839  (chloroplast)
   Genes: ATSah_0_3G10200

325. usage_prot_G00843
   prot_pool => prot_G00843  (chloroplast)
   Genes: ATSah_0_3G40960

326. usage_prot_G00846
   prot_pool => prot_G00846  (chloroplast)
   Genes: ATSah_0_3G18870

327. usage_prot_G00849
   prot_pool => prot_G00849  (chloroplast)
   Genes: ATSah_0_3G13890

328. usage_prot_G00853
   prot_pool => prot_G00853  (chloroplast)
   Genes: ATSah_0_3G23650

329. usage_prot_G00858
   prot_pool => prot_G00858  (chloroplast)
   Genes: ATSah_0_3G33370

330. usage_prot_G00859
   prot_pool => prot_G00859  (chloroplast)
   Genes: ATSah_0_3G23630

331. usage_prot_G00860
   prot_pool => prot_G00860  (chloroplast)
   Genes: ATSah_0_3G36630

332. usage_prot_G00864
   prot_pool => prot_G00864  (chloroplast)
   Genes: ATSah_0_3G11700

333. usage_prot_G00866
   prot_pool => prot_G00866  (chloroplast)
   Genes: ATSah_0_3G31600

334. usage_prot_G00869
   prot_pool => prot_G00869  (chloroplast)
   Genes: ATSah_0_3G10130

335. usage_prot_G00873
   prot_pool => prot_G00873  (chloroplast)
   Genes: ATSah_0_3G35530

336. usage_prot_G00874
   prot_pool => prot_G00874  (chloroplast)
   Genes: ATSah_0_3G37930

337. usage_prot_G00876
   prot_pool => prot_G00876  (chloroplast)
   Genes: ATSah_0_3G49330

338. usage_prot_G00878
   prot_pool => prot_G00878  (chloroplast)
   Genes: ATSah_0_3G44180

339. usage_prot_G00881
   prot_pool => prot_G00881  (chloroplast)
   Genes: ATSah_0_3G45070

340. usage_prot_G00887
   prot_pool => prot_G00887  (chloroplast)
   Genes: ATSah_0_3G51010

341. usage_prot_G00894
   prot_pool => prot_G00894  (chloroplast)
   Genes: ATSah_0_3G10580

342. usage_prot_G00896
   prot_pool => prot_G00896  (chloroplast)
   Genes: ATSah_0_3G34110

343. usage_prot_G00899
   prot_pool => prot_G00899  (chloroplast)
   Genes: ATSah_0_3G30240

344. usage_prot_G00900
   prot_pool => prot_G00900  (chloroplast)
   Genes: ATSah_0_3G44010

345. usage_prot_G00907
   prot_pool => prot_G00907  (chloroplast)
   Genes: ATSah_0_3G35730

346. usage_prot_G00908
   prot_pool => prot_G00908  (chloroplast)
   Genes: ATSah_0_3G53610

347. usage_prot_G00923
   prot_pool => prot_G00923  (chloroplast)
   Genes: ATSah_0_3G38140

348. usage_prot_G00936
   prot_pool => prot_G00936  (chloroplast)
   Genes: ATSah_0_3G11680

349. usage_prot_G00940
   prot_pool => prot_G00940  (chloroplast)
   Genes: ATSah_0_3G38750

350. usage_prot_G00946
   prot_pool => prot_G00946  (chloroplast)
   Genes: ATSah_0_3G28640

351. usage_prot_G00948
   prot_pool => prot_G00948  (chloroplast)
   Genes: ATSah_0_3G46130

352. usage_prot_G00949
   prot_pool => prot_G00949  (chloroplast)
   Genes: ATSah_0_3G49870

353. usage_prot_G00953
   prot_pool => prot_G00953  (chloroplast)
   Genes: ATSah_0_3G51210

354. usage_prot_G00960
   prot_pool => prot_G00960  (chloroplast)
   Genes: ATSah_0_4G33940

355. usage_prot_G00961
   prot_pool => prot_G00961  (chloroplast)
   Genes: ATSah_0_4G33050

356. usage_prot_G00973
   prot_pool => prot_G00973  (chloroplast)
   Genes: ATSah_0_4G22860

357. usage_prot_G00974
   prot_pool => prot_G00974  (chloroplast)
   Genes: ATSah_0_4G40260

358. usage_prot_G00976
   prot_pool => prot_G00976  (chloroplast)
   Genes: ATSah_0_4G44620

359. usage_prot_G00978
   prot_pool => prot_G00978  (chloroplast)
   Genes: ATSah_0_4G32830

360. usage_prot_G00989
   prot_pool => prot_G00989  (chloroplast)
   Genes: ATSah_0_4G21200

361. usage_prot_G00992
   prot_pool => prot_G00992  (chloroplast)
   Genes: ATSah_0_4G12560

362. usage_prot_G00993
   prot_pool => prot_G00993  (chloroplast)
   Genes: ATSah_0_4G41340

363. usage_prot_G00996
   prot_pool => prot_G00996  (chloroplast)
   Genes: ATSah_0_4G29200

364. usage_prot_G01002
   prot_pool => prot_G01002  (chloroplast)
   Genes: ATSah_0_4G15470

365. usage_prot_G01003
   prot_pool => prot_G01003  (chloroplast)
   Genes: ATSah_0_4G35760

366. usage_prot_G01010
   prot_pool => prot_G01010  (chloroplast)
   Genes: ATSah_0_4G40830

367. usage_prot_G01016
   prot_pool => prot_G01016  (chloroplast)
   Genes: ATSah_0_4G46590

368. usage_prot_G01019
   prot_pool => prot_G01019  (chloroplast)
   Genes: ATSah_0_4G46980

369. usage_prot_G01025
   prot_pool => prot_G01025  (chloroplast)
   Genes: ATSah_0_4G16770

370. usage_prot_G01026
   prot_pool => prot_G01026  (chloroplast)
   Genes: ATSah_0_4G42510

371. usage_prot_G01032
   prot_pool => prot_G01032  (chloroplast)
   Genes: ATSah_0_4G26630

372. usage_prot_G01044
   prot_pool => prot_G01044  (chloroplast)
   Genes: ATSah_0_4G43070

373. usage_prot_G01046
   prot_pool => prot_G01046  (chloroplast)
   Genes: ATSah_0_4G46100

374. usage_prot_G01061
   prot_pool => prot_G01061  (chloroplast)
   Genes: ATSah_0_4G20600

375. usage_prot_G01066
   prot_pool => prot_G01066  (chloroplast)
   Genes: ATSah_0_4G43890

376. usage_prot_G01071
   prot_pool => prot_G01071  (chloroplast)
   Genes: ATSah_0_4G35320

377. usage_prot_G01081
   prot_pool => prot_G01081  (chloroplast)
   Genes: ATSah_0_4G35190

378. usage_prot_G01084
   prot_pool => prot_G01084  (chloroplast)
   Genes: ATSah_0_4G23620

379. usage_prot_G01087
   prot_pool => prot_G01087  (chloroplast)
   Genes: ATSah_0_4G14820

380. usage_prot_G01089
   prot_pool => prot_G01089  (chloroplast)
   Genes: ATSah_0_4G47090

381. usage_prot_G01092
   prot_pool => prot_G01092  (chloroplast)
   Genes: ATSah_0_4G37200

382. usage_prot_G01097
   prot_pool => prot_G01097  (chloroplast)
   Genes: ATSah_0_4G41800

383. usage_prot_G01102
   prot_pool => prot_G01102  (chloroplast)
   Genes: ATSah_0_4G33280

384. usage_prot_G01107
   prot_pool => prot_G01107  (chloroplast)
   Genes: ATSah_0_4G14220

385. usage_prot_G01112
   prot_pool => prot_G01112  (chloroplast)
   Genes: ATSah_0_4G22040

386. usage_prot_G01116
   prot_pool => prot_G01116  (chloroplast)
   Genes: ATSah_0_4G31340

387. usage_prot_G01120
   prot_pool => prot_G01120  (chloroplast)
   Genes: ATSah_0_4G48110

388. usage_prot_G01121
   prot_pool => prot_G01121  (chloroplast)
   Genes: ATSah_0_4G38170

389. usage_prot_G01126
   prot_pool => prot_G01126  (chloroplast)
   Genes: ATSah_0_4G13720

390. usage_prot_G01129
   prot_pool => prot_G01129  (chloroplast)
   Genes: ATSah_0_4G42680

391. usage_prot_G01130
   prot_pool => prot_G01130  (chloroplast)
   Genes: ATSah_0_4G11360

392. usage_prot_G01135
   prot_pool => prot_G01135  (chloroplast)
   Genes: ATSah_0_4G30070

393. usage_prot_G01138
   prot_pool => prot_G01138  (chloroplast)
   Genes: ATSah_0_4G35390

394. usage_prot_G01140
   prot_pool => prot_G01140  (chloroplast)
   Genes: ATSah_0_4G45000

395. usage_prot_G01141
   prot_pool => prot_G01141  (chloroplast)
   Genes: ATSah_0_4G14150

396. usage_prot_G01146
   prot_pool => prot_G01146  (chloroplast)
   Genes: ATSah_0_4G28640

397. usage_prot_G01147
   prot_pool => prot_G01147  (chloroplast)
   Genes: ATSah_0_4G41980

398. usage_prot_G01160
   prot_pool => prot_G01160  (chloroplast)
   Genes: ATSah_0_4G27750

399. usage_prot_G01168
   prot_pool => prot_G01168  (chloroplast)
   Genes: ATSah_0_4G39280

400. usage_prot_G01175
   prot_pool => prot_G01175  (chloroplast)
   Genes: ATSah_0_4G19500

401. usage_prot_G01178
   prot_pool => prot_G01178  (chloroplast)
   Genes: ATSah_0_4G30570